# Thiamine metabolism - Wigglesworthia glossinidia endosymbiont of Glossina brevipalpis
KEGG pathway wbr00730
Organism: Wigglesworthia glossinidia endosymbiont of Glossina brevipalpis (Prokaryotes > Bacteria > Enterobacteria > Wigglesworthia)
The steps and any description are KEGG's general ones. This genome's genes are matched to them by orthology.
Class: Metabolism > Metabolism of cofactors and vitamins

Thiamine biosynthesis, prokaryotes, AIR (+ DXP/tyrosine) => TMP/TPP (module M00127, partly present):
(1) Sulfur-carrier protein => Adenylyl-[sulfur-carrier protein]. Reaction R07459. No gene is listed for this step.
(2) Adenylyl-[sulfur-carrier protein] => Thiocarboxy-[sulfur-carrier protein]. Reaction R07461. No gene is listed for this step.
(3) New starting compound: L-Tyrosine => Iminoglycine. L-Tyrosine + S-Adenosyl-L-methionine + Reduced acceptor <=> Iminoglycine + 4-Cresol + 5'-Deoxyadenosine + L-Methionine + Acceptor (R10246, EC 4.1.99.19). Catalysed by 2-iminoacetate synthase: thiH.
(4) 1-Deoxy-D-xylulose 5-phosphate + Iminoglycine + Thiocarboxy-[sulfur-carrier protein] => 2-[(2R,5Z)-2-Carboxy-4-methylthiazol-5(2H)-ylidene]ethyl phosphate. 1-Deoxy-D-xylulose 5-phosphate + Iminoglycine + Thiocarboxy-[sulfur-carrier protein] <=> 2-[(2R,5Z)-2-Carboxy-4-methylthiazol-5(2H)-ylidene]ethyl phosphate + Sulfur-carrier protein + 2 H2O (R10247, EC 2.8.1.10). Catalysed by thiazole synthase: thiG.
(5) 2-[(2R,5Z)-2-Carboxy-4-methylthiazol-5(2H)-ylidene]ethyl phosphate => 2-(2-Carboxy-4-methylthiazol-5-yl)ethyl phosphate. Reaction R09977. No gene is listed for this step.
(6) New starting compound: Aminoimidazole ribotide => 4-Amino-2-methyl-5-(phosphooxymethyl)pyrimidine. Aminoimidazole ribotide + S-Adenosyl-L-methionine <=> 4-Amino-2-methyl-5-(phosphooxymethyl)pyrimidine + 5'-Deoxyadenosine + L-Methionine + Formate + CO (R03472, EC 4.1.99.17). Catalysed by phosphomethylpyrimidine synthase: thiC.
(7) 4-Amino-2-methyl-5-(phosphooxymethyl)pyrimidine => 4-Amino-5-hydroxymethyl-2-methylpyrimidine diphosphate. ATP + 4-Amino-2-methyl-5-(phosphooxymethyl)pyrimidine <=> ADP + 4-Amino-5-hydroxymethyl-2-methylpyrimidine diphosphate (R04509, EC 2.7.4.7). Catalysed by hydroxymethylpyrimidine/phosphomethylpyrimidine kinase: thiD.
(8) 4-Amino-5-hydroxymethyl-2-methylpyrimidine diphosphate + 2-(2-Carboxy-4-methylthiazol-5-yl)ethyl phosphate => Thiamin monophosphate. 4-Amino-5-hydroxymethyl-2-methylpyrimidine diphosphate + 2-(2-Carboxy-4-methylthiazol-5-yl)ethyl phosphate <=> Thiamin monophosphate + Diphosphate + CO2 (R10712, EC 2.5.1.3). Catalysed by thiamine-phosphate pyrophosphorylase: thiE.
(9) Thiamin monophosphate => Thiamin diphosphate. ATP + Thiamin monophosphate <=> ADP + Thiamin diphosphate (R00617, EC 2.7.4.16). Catalysed by thiamine-monophosphate kinase: thiL.

Thiamine salvage pathway, HMP/HET => TMP (module M00899, partly present):
(1) 5-(2-Hydroxyethyl)-4-methylthiazole => 4-Methyl-5-(2-phosphooxyethyl)thiazole. Reaction R04448. No gene is listed for this step.
(2) New starting compound: 4-Amino-5-hydroxymethyl-2-methylpyrimidine => 4-Amino-2-methyl-5-(phosphooxymethyl)pyrimidine. ATP + 4-Amino-5-hydroxymethyl-2-methylpyrimidine <=> ADP + 4-Amino-2-methyl-5-(phosphooxymethyl)pyrimidine (R03471, EC 2.7.1.49). Catalysed by hydroxymethylpyrimidine/phosphomethylpyrimidine kinase: thiD.
(3) 4-Amino-2-methyl-5-(phosphooxymethyl)pyrimidine => 4-Amino-5-hydroxymethyl-2-methylpyrimidine diphosphate. Reaction R04509 (thiD), as in step 7 of module M00127.
(4) 4-Amino-5-hydroxymethyl-2-methylpyrimidine diphosphate + 4-Methyl-5-(2-phosphooxyethyl)thiazole => Thiamin monophosphate. 4-Amino-5-hydroxymethyl-2-methylpyrimidine diphosphate + 4-Methyl-5-(2-phosphooxyethyl)thiazole <=> Diphosphate + Thiamin monophosphate (R03223, EC 2.5.1.3). Catalysed by thiamine-phosphate pyrophosphorylase: thiE.

Further reactions:
- Thiamin diphosphate => Thiamin triphosphate. Thiamin diphosphate + ADP <=> Thiamin triphosphate + AMP (R11319, EC 2.7.4.3). Catalysed by adenylate kinase: adk.
- D-Glyceraldehyde 3-phosphate + Pyruvate => 1-Deoxy-D-xylulose 5-phosphate. Pyruvate + D-Glyceraldehyde 3-phosphate <=> 1-Deoxy-D-xylulose 5-phosphate + CO2 (R05636, EC 2.2.1.7). Catalysed by 1-deoxy-D-xylulose-5-phosphate synthase: dxs.
- [Enzyme]-cysteine + L-Cysteine => [Enzyme]-S-sulfanylcysteine. [Enzyme]-cysteine + L-Cysteine <=> [Enzyme]-S-sulfanylcysteine + L-Alanine (R07460, EC 2.8.1.7). Catalysed by cysteine desulfurase: yfhO.
